One subsystem of AGORA2 Staphylococcus aureus M0212, a genome-scale metabolic model of Staphylococcus aureus M0212, version 2.01: 7 reactions and 10 genes.

- 1-Pyrroline-5-carboxylate + 2 Water + Nicotinamide adenine dinucleotide → L-glutamate + proton + Nicotinamide adenine dinucleotide - reduced in the cytosol. 1-pyrroline-5-carboxylate dehydrogenase (EC 1.5.1.12), encoded by UGE_RS16560.
- ATP + L-glutamate + Ammonium → ADP + L-glutamine + proton + hydrogenphosphate in the cytosol. Glutamine Synthetase (EC 6.3.1.2), encoded by 1158515.3.1266_18.peg.
- 2 L-glutamate + Nicotinamide adenine dinucleotide phosphate ⇌ 2-Oxoglutarate + L-glutamine + proton + Nicotinamide adenine dinucleotide phosphate - reduced in the cytosol. L-Glutamate:NADP+ oxidoreductase (transaminating) (EC 1.4.1.13), encoded by (UGE_RS17775 or UGE_RS17780) and UGE_RS05955.
- 2-Oxoglutarate + D-alanine ⇌ D-Glutamate + Pyruvate in the cytosol. D-alanine transaminase (EC 2.6.1.21), encoded by UGE_RS12550.
- D-Glutamate ⇌ L-glutamate in the cytosol. glutamate racemase (EC 5.1.1.3), encoded by 1158515.3.1103.peg.
- 2-Oxoglutarate + L-glutamine + proton + Nicotinamide adenine dinucleotide - reduced → 2 L-glutamate + Nicotinamide adenine dinucleotide in the cytosol. glutamate synthase (NADH2) (EC 1.4.1.13), encoded by 1158515.3.391_1.peg or 1158515.3.392_1.peg or 1158515.3.393_2.peg.
- L-Glutamate 5-semialdehyde + Water + Nicotinamide adenine dinucleotide → L-glutamate + 2 proton + Nicotinamide adenine dinucleotide - reduced in the cytosol. 1-pyrroline-5-carboxylate dehydrogenase (EC 1.5.1.12), encoded by UGE_RS16560.

Genes: UGE_RS12550, 1158515.3.1266_18.peg, UGE_RS17775, UGE_RS17780, UGE_RS05955, 1158515.3.1103.peg, 1158515.3.391_1.peg, 1158515.3.392_1.peg, 1158515.3.393_2.peg, UGE_RS16560

Subsystem: Glutamate metabolism